Tyrosine metabolism - Aureimonas sp. AU20
KEGG pathway aua00350
Organism: Aureimonas sp. AU20 (Prokaryotes > Bacteria > Alphaproteobacteria > Aureimonas)
Projected from a reference pathway through KEGG orthologs, so not all of it need apply to this organism.
Class: Metabolism > Amino acid metabolism

## Reactions
* L-Tyrosine <=> 3-(4-Hydroxyphenyl)pyruvate. L-Tyrosine + 2-Oxoglutarate <=> 3-(4-Hydroxyphenyl)pyruvate + L-Glutamate (R00734, EC 2.6.1.1, 2.6.1.9). Catalysed by aspartate aminotransferase: M673_08645, M673_20455; histidinol-phosphate aminotransferase: M673_02605, M673_14465, M673_16705, M673_18750.
* Tyramine => 4-Hydroxyphenylacetaldehyde. Tyramine + H2O + Oxygen <=> 4-Hydroxyphenylacetaldehyde + Ammonia + Hydrogen peroxide (R02382, EC 1.4.3.4). Catalysed by monoamine oxidase: M673_10910.
* 2,4-Dihydroxyhept-2-enedioate => Succinate semialdehyde. Succinate semialdehyde + Pyruvate <=> 2,4-Dihydroxyhept-2-enedioate (R01647, EC 4.1.2.52). Catalysed by 4-hydroxy-2-oxoheptanedioate aldolase: M673_10510.
* Succinate semialdehyde => Succinate. Succinate semialdehyde + NAD+ + H2O <=> Succinate + NADH + H+ (R00713, EC 1.2.1.16). Catalysed by succinate-semialdehyde dehydrogenase / glutarate-semialdehyde dehydrogenase: gabD (M673_08020), M673_21230.
* Succinate semialdehyde => Succinate. Succinate semialdehyde + NADP+ + H2O <=> Succinate + NADPH + H+ (R00714, EC 1.2.1.16, 1.2.1.79). Catalysed by succinate-semialdehyde dehydrogenase / glutarate-semialdehyde dehydrogenase: gabD, M673_21230.
* Dopamine => 3,4-Dihydroxyphenylacetaldehyde. Dopamine + H2O + Oxygen <=> 3,4-Dihydroxyphenylacetaldehyde + Ammonia + Hydrogen peroxide (R04300, EC 1.4.3.4). Catalysed by monoamine oxidase: M673_10910.
* 3-Methoxytyramine => 3-Methoxy-4-hydroxyphenylacetaldehyde. 3-Methoxytyramine + H2O + Oxygen <=> 3-Methoxy-4-hydroxyphenylacetaldehyde + Hydrogen peroxide + Ammonia (R04890, EC 1.4.3.4). Catalysed by monoamine oxidase: M673_10910.
* L-Noradrenaline => 3,4-Dihydroxymandelaldehyde. L-Noradrenaline + H2O + Oxygen <=> 3,4-Dihydroxymandelaldehyde + Ammonia + Hydrogen peroxide (R02532, EC 1.4.3.4). Catalysed by monoamine oxidase: M673_10910.
* L-Normetanephrine => 3-Methoxy-4-hydroxyphenylglycolaldehyde. L-Normetanephrine + H2O + Oxygen <=> 3-Methoxy-4-hydroxyphenylglycolaldehyde + Ammonia + Hydrogen peroxide (R04893, EC 1.4.3.4). Catalysed by monoamine oxidase: M673_10910.
* L-Adrenaline => 3,4-Dihydroxymandelaldehyde. L-Adrenaline + H2O + Oxygen <=> 3,4-Dihydroxymandelaldehyde + Methylamine + Hydrogen peroxide (R02919, EC 1.4.3.4). Catalysed by monoamine oxidase: M673_10910.
* L-Metanephrine => 3-Methoxy-4-hydroxyphenylglycolaldehyde. L-Metanephrine + H2O + Oxygen <=> 3-Methoxy-4-hydroxyphenylglycolaldehyde + Hydrogen peroxide + Methylamine (R04894, EC 1.4.3.4). Catalysed by monoamine oxidase: M673_10910.
* 3,4-Dihydroxyphenylethyleneglycol <=> 3,4-Dihydroxymandelaldehyde. 3,4-Dihydroxyphenylethyleneglycol + NAD+ <=> 3,4-Dihydroxymandelaldehyde + NADH + H+ (R04880, EC 1.1.1.1). Catalysed by S-(hydroxymethyl)glutathione dehydrogenase / alcohol dehydrogenase: M673_02655; alcohol dehydrogenase, propanol-preferring: M673_03640.
